One subsystem of Path2Models BMID000000140866, a genome-scale metabolic model of Calditerrivibrio nitroreducens (strain DSM 19672 / NBRC 101217 / Yu37-1): 44 reactions and 15 genes.
The model assigns no subsystems; reactions are grouped by the KEGG pathway of their KEGG reaction, so a group may be only a fragment of its pathway. Arrows are two-way because the pipeline did not curate directions.

1. R07765, EC 1.3.1.93
   H(+) + NADH(2-) + (2E)-Octadecenoyl-[acp] <-> Octadecanoyl-[acyl-carrier protein] + NAD(+)  (intracellular)
   Genes: Calni_0997

2. Hexadecanoyl-[acyl-carrier protein]:malonyl-CoA C-acyltransferase(decarboxylating, oxoacyl- and enoyl-reducing), EC 1.3.1.9, 2.3.1.86
   H(+) + NADH(2-) + trans-Hexadec-2-enoyl-[acp] <-> NAD(+) + palmitoyl-[acyl-carrier protein]  (intracellular)
   Genes: Calni_0997

3. R07762, EC 2.3.1.179, 2.3.1.199, 2.3.1.41
   CO(2) + 3-Oxostearoyl-[acp] + holo-[acyl-carrier protein] <-> carboxyacetyl-[acyl-carrier protein] + palmitoyl-[acyl-carrier protein]  (intracellular)
   Genes: Calni_1227

4. Hexadecanoyl-[acyl-carrier protein:malonyl-CoA C-acyltransferase(decarboxylating, oxoacyl- and enoyl-reducing and thioester-hydrolysing), EC 1.3.1.10, 2.3.1.85
   H(+) + trans-Hexadec-2-enoyl-[acp] + NADPH <-> NADP(+) + palmitoyl-[acyl-carrier protein]  (intracellular)
   Genes: Calni_0997

5. R07763, EC 1.1.1.100
   H(+) + 3-Oxostearoyl-[acp] + NADPH <-> 3-Hydroxyoctadecanoyl-[acp] + NADP(+)  (intracellular)
   Genes: Calni_0200 or Calni_1225

6. R07764, EC 4.2.1.134
   H2O + (2E)-Octadecenoyl-[acp] <-> 3-Hydroxyoctadecanoyl-[acp]  (intracellular)
   Genes: Calni_0303

7. (3R)-3-Hydroxypalmitoyl-[acyl-carrier-protein]:NADP+ oxidoreductase, EC 1.1.1.100, 2.3.1.85, 2.3.1.86
   H(+) + 3-oxopalmitoyl-[acyl-carrier protein] + NADPH <-> (3R)-3-Hydroxypalmitoyl-[acyl-carrier protein] + NADP(+)  (intracellular)
   Genes: Calni_0200 or Calni_1225

8. (3R)-3-Hydroxypalmitoyl-[acyl-carrier-protein] hydro-lyase, EC 2.3.1.85, 2.3.1.86, 4.2.1.59, 4.2.1.61
   H2O + trans-Hexadec-2-enoyl-[acp] <-> (3R)-3-Hydroxypalmitoyl-[acyl-carrier protein]  (intracellular)
   Genes: Calni_0303

9. (3R)-3-Hydroxytetradecanoyl-[acyl-carrier-protein]:NADP+ oxidoreductase, EC 1.1.1.100, 2.3.1.85, 2.3.1.86
   H(+) + 3-Oxotetradecanoyl-[acp] + NADPH <-> (3R)-3-Hydroxytetradecanoyl-[acyl-carrier protein] + NADP(+)  (intracellular)
   Genes: Calni_0200 or Calni_1225

10. (3R)-3-Hydroxypalmitoyl-[acyl-carrier-protein] hydro-lyase, EC 2.3.1.85, 2.3.1.86, 4.2.1.59, 4.2.1.61
   H2O + trans-Tetradec-2-enoyl-[acp] <-> (3R)-3-Hydroxytetradecanoyl-[acyl-carrier protein]  (intracellular)
   Genes: Calni_0303

11. (3R)-3-Hydroxydodecanoyl-[acyl-carrier-protein]:NADP+ oxidoreductase, EC 1.1.1.100, 2.3.1.85, 2.3.1.86
   H(+) + 3-Oxododecanoyl-[acp] + NADPH <-> (R)-3-Hydroxydodecanoyl-[acp] + NADP(+)  (intracellular)
   Genes: Calni_0200 or Calni_1225

12. (3R)-3-Hydroxybutanoyl-[acyl-carrier-protein] hydro-lyase, EC 2.3.1.85, 2.3.1.86, 4.2.1.58, 4.2.1.59, 4.2.1.60, 4.2.1.61
   H2O + trans-Dodec-2-enoyl-[acp] <-> (R)-3-Hydroxydodecanoyl-[acp]  (intracellular)
   Genes: Calni_0303

13. (3R)-3-Hydroxydecanoyl-[acyl-carrier-protein]:NADP+ oxidoreductase, EC 1.1.1.100, 2.3.1.85, 2.3.1.86
   H(+) + 3-Oxodecanoyl-[acp] + NADPH <-> (3R)-3-Hydroxydecanoyl-[acyl-carrier protein] + NADP(+)  (intracellular)
   Genes: Calni_0200 or Calni_1225

14. (3R)-3-Hydroxybutanoyl-[acyl-carrier-protein] hydro-lyase, EC 2.3.1.85, 2.3.1.86, 4.2.1.58, 4.2.1.59, 4.2.1.60, 4.2.1.61
   H2O + trans-Dec-2-enoyl-[acp] <-> (3R)-3-Hydroxydecanoyl-[acyl-carrier protein]  (intracellular)
   Genes: Calni_0303

15. (3R)-3-Hydroxyoctanoyl-[acyl-carrier-protein]:NADP+ oxidoreductase, EC 1.1.1.100, 2.3.1.85, 2.3.1.86
   H(+) + 3-Oxooctanoyl-[acp] + NADPH <-> (3R)-3-Hydroxyoctanoyl-[acyl-carrier protein] + NADP(+)  (intracellular)
   Genes: Calni_0200 or Calni_1225

16. (3R)-3-Hydroxybutanoyl-[acyl-carrier-protein] hydro-lyase, EC 2.3.1.85, 2.3.1.86, 4.2.1.58, 4.2.1.59, 4.2.1.61
   H2O + trans-Oct-2-enoyl-[acp] <-> (3R)-3-Hydroxyoctanoyl-[acyl-carrier protein]  (intracellular)
   Genes: Calni_0303

17. (3R)-3-Hydroxyhexanoyl-[acyl-carrier-protein]:NADP+ oxidoreductase, EC 1.1.1.100, 2.3.1.85, 2.3.1.86
   H(+) + 3-Oxohexanoyl-[acp] + NADPH <-> (R)-3-Hydroxyhexanoyl-[acp] + NADP(+)  (intracellular)
   Genes: Calni_0200 or Calni_1225

18. (3R)-3-Hydroxybutanoyl-[acyl-carrier-protein] hydro-lyase, EC 2.3.1.85, 2.3.1.86, 4.2.1.58, 4.2.1.59
   H2O + trans-Hex-2-enoyl-[acp] <-> (R)-3-Hydroxyhexanoyl-[acp]  (intracellular)
   Genes: Calni_0303

19. (3R)-3-Hydroxybutanoyl-[acyl-carrier protein]:NADP+ oxidoreductase, EC 1.1.1.100, 2.3.1.85, 2.3.1.86
   H(+) + acetoacetyl-[acyl-carrier protein] + NADPH <-> NADP(+) + (3R)-3-Hydroxybutanoyl-[acyl-carrier protein]  (intracellular)
   Genes: Calni_0200 or Calni_1225

20. (3R)-3-Hydroxybutanoyl-[acyl-carrier-protein] hydro-lyase, EC 4.2.1.58, 4.2.1.59
   H2O + But-2-enoyl-[acyl-carrier protein] <-> (3R)-3-Hydroxybutanoyl-[acyl-carrier protein]  (intracellular)
   Genes: Calni_0303

21. Tetradecanoyl-[acyl-carrier protein]:malonyl-CoA C-acyltransferase(decarboxylating, oxoacyl- and enoyl-reducing and thioester-hydrolysing), EC 1.3.1.10, 2.3.1.85
   H(+) + trans-Tetradec-2-enoyl-[acp] + NADPH <-> NADP(+) + myristoyl-[acyl-carrier protein]  (intracellular)
   Genes: Calni_0997

22. Tetradecanoyl-[acyl-carrier protein]:malonyl-[acyl-carrier-protein] C-acyltransferase (decarboxylating), EC 2.3.1.179, 2.3.1.180, 2.3.1.41, 2.3.1.85, 2.3.1.86
   CO(2) + 3-oxopalmitoyl-[acyl-carrier protein] + holo-[acyl-carrier protein] <-> carboxyacetyl-[acyl-carrier protein] + myristoyl-[acyl-carrier protein]  (intracellular)
   Genes: Calni_1227

23. Acyl-[acyl-carrier-protein]:malonyl-[acyl-carrier-protein] C-acyltransferase (decarboxylating), EC 2.3.1.179, 2.3.1.180, 2.3.1.41, 2.3.1.85, 2.3.1.86
   acetyl-[acyl-carrier protein] + carboxyacetyl-[acyl-carrier protein] <-> acetoacetyl-[acyl-carrier protein] + CO(2) + holo-[acyl-carrier protein]  (intracellular)
   Genes: Calni_1223 or Calni_1227

24. acetyl-CoA:[acyl-carrier-protein] S-acetyltransferase, EC 2.3.1.179, 2.3.1.180, 2.3.1.38, 2.3.1.41, 2.3.1.85, 2.3.1.86
   CoA + acetyl-[acyl-carrier protein] <-> acetyl-CoA(4-) + holo-[acyl-carrier protein]  (intracellular)
   Genes: Calni_1223

25. dodecanoyl-[acyl-carrier-protein]:malonyl-[acyl-carrier-protein] C-acyltransferase (decarboxylating), EC 2.3.1.179, 2.3.1.180, 2.3.1.41, 2.3.1.85, 2.3.1.86
   CO(2) + 3-Oxotetradecanoyl-[acp] + holo-[acyl-carrier protein] <-> carboxyacetyl-[acyl-carrier protein] + a dodecanoyl-[acp]  (intracellular)
   Genes: Calni_1227

26. Dodecanoyl-[acyl-carrier protein]:malonyl-CoA C-acyltransferase(decarboxylating, oxoacyl- and enoyl-reducing), EC 1.3.1.9, 2.3.1.86
   H(+) + NADH(2-) + trans-Dodec-2-enoyl-[acp] <-> a dodecanoyl-[acp] + NAD(+)  (intracellular)
   Genes: Calni_0997

27. Dodecanoyl-[acyl-carrier protein]: malonyl-CoA C-acyltransferase(decarboxylating, oxoacyl- and enoyl-reducing and thioester-hydrolysing), EC 1.3.1.10, 2.3.1.85
   H(+) + trans-Dodec-2-enoyl-[acp] + NADPH <-> NADP(+) + a dodecanoyl-[acp]  (intracellular)
   Genes: Calni_0997

28. Dodecanoyl-[acyl-carrier-protein] hydrolase, EC 3.1.2.14, 3.1.2.21
   H2O + a dodecanoyl-[acp] <-> H(+) + laurate + holo-[acyl-carrier protein]  (intracellular)

29. Decanoyl-[acyl-carrier protein]:malonyl-[acyl-carrier-protein] C-acyltransferase (decarboxylating), EC 2.3.1.179, 2.3.1.180, 2.3.1.41, 2.3.1.85, 2.3.1.86
   CO(2) + 3-Oxododecanoyl-[acp] + holo-[acyl-carrier protein] <-> decanoyl-[acyl-carrier protein] + carboxyacetyl-[acyl-carrier protein]  (intracellular)
   Genes: Calni_1227

30. Decanoyl-[acyl-carrier protein]:malonyl-CoA C-acyltransferase(decarboxylating, oxoacyl- and enoyl-reducing), EC 1.3.1.9, 2.3.1.86
   H(+) + NADH(2-) + trans-Dec-2-enoyl-[acp] <-> decanoyl-[acyl-carrier protein] + NAD(+)  (intracellular)
   Genes: Calni_0997

31. Decanoyl-[acyl-carrier protein]:malonyl-CoA C-acyltransferase(decarboxylating, oxoacyl- and enoyl-reducing and thioester-hydrolysing), EC 1.3.1.10, 2.3.1.85
   H(+) + trans-Dec-2-enoyl-[acp] + NADPH <-> decanoyl-[acyl-carrier protein] + NADP(+)  (intracellular)
   Genes: Calni_0997

32. Octanoyl-[acyl-carrier protein]:malonyl-CoA C-acyltransferase(decarboxylating, oxoacyl- and enoyl-reducing and thioester-hydrolysing), EC 1.3.1.10, 2.3.1.85
   H(+) + trans-Oct-2-enoyl-[acp] + NADPH <-> NADP(+) + octanoyl-[acyl-carrier protein]  (intracellular)
   Genes: Calni_0997

33. Hexanoyl-[acyl-carrier protein]:oxoacyl- and enoyl-reducing and thioester-hydrolysing), EC 1.3.1.10, 2.3.1.85
   H(+) + trans-Hex-2-enoyl-[acp] + NADPH <-> Hexanoyl-[acp] + NADP(+)  (intracellular)
   Genes: Calni_0997

34. hexanoyl-[acyl-carrier protein]:malonyl-[acyl-carrier-protein] C-acyltransferase (decarboxylating), EC 2.3.1.179, 2.3.1.180, 2.3.1.41, 2.3.1.85, 2.3.1.86
   CO(2) + 3-Oxooctanoyl-[acp] + holo-[acyl-carrier protein] <-> carboxyacetyl-[acyl-carrier protein] + Hexanoyl-[acp]  (intracellular)
   Genes: Calni_1227

35. Hexanoyl-[acyl-carrier protein]:malonyl-CoA C-acyltransferase(decarboxylating, oxoacyl- and enoyl-reducing), EC 1.3.1.9, 2.3.1.86
   H(+) + NADH(2-) + trans-Hex-2-enoyl-[acp] <-> Hexanoyl-[acp] + NAD(+)  (intracellular)
   Genes: Calni_0997

36. Tetradecanoyl-[acyl-carrier protein]:malonyl-CoA C-acyltransferase(decarboxylating, oxoacyl- and enoyl-reducing), EC 1.3.1.9, 2.3.1.86
   H(+) + NADH(2-) + trans-Tetradec-2-enoyl-[acp] <-> myristoyl-[acyl-carrier protein] + NAD(+)  (intracellular)
   Genes: Calni_0997

37. Octanoyl-[acyl-carrier protein]:malonyl-CoA C-acyltransferase(decarboxylating, oxoacyl- and enoyl-reducing), EC 1.3.1.9, 2.3.1.86
   H(+) + NADH(2-) + trans-Oct-2-enoyl-[acp] <-> NAD(+) + octanoyl-[acyl-carrier protein]  (intracellular)
   Genes: Calni_0997

38. Butyryl-[acyl-carrier protein]:malonyl-CoA C-acyltransferase(decarboxylating, oxoacyl- and enoyl-reducing), EC 1.3.1.9, 2.3.1.86
   H(+) + NADH(2-) + But-2-enoyl-[acyl-carrier protein] <-> Butyryl-[acp] + NAD(+)  (intracellular)
   Genes: Calni_0997

39. butyryl-[acyl-carrier protein]:malonyl-[acyl-carrier-protein] C-acyltransferase (decarboxylating), EC 2.3.1.179, 2.3.1.180, 2.3.1.41, 2.3.1.85, 2.3.1.86
   CO(2) + 3-Oxohexanoyl-[acp] + holo-[acyl-carrier protein] <-> carboxyacetyl-[acyl-carrier protein] + Butyryl-[acp]  (intracellular)
   Genes: Calni_1227

40. Butyryl-[acyl-carrier protein]:malonyl-CoA C-acyltransferase(decarboxylating, oxoacyl- and enoyl-reducing and thioester-hydrolysing), EC 1.3.1.10
   H(+) + But-2-enoyl-[acyl-carrier protein] + NADPH <-> Butyryl-[acp] + NADP(+)  (intracellular)
   Genes: Calni_0997

41. Octanoyl-[acyl-carrier protein]:malonyl-[acyl-carrier-protein] C-acyltransferase (decarboxylating), EC 2.3.1.179, 2.3.1.180, 2.3.1.41, 2.3.1.85, 2.3.1.86
   CO(2) + 3-Oxodecanoyl-[acp] + holo-[acyl-carrier protein] <-> carboxyacetyl-[acyl-carrier protein] + octanoyl-[acyl-carrier protein]  (intracellular)
   Genes: Calni_1227

42. Malonyl-CoA:[acyl-carrier-protein] S-malonyltransferase, EC 2.3.1.0, 2.3.1.39, 2.3.1.85, 2.3.1.86
   CoA + carboxyacetyl-[acyl-carrier protein] <-> malonyl-CoA(5-) + holo-[acyl-carrier protein]  (intracellular)
   Genes: Calni_1224

43. Acetyl-CoA:carbon-dioxide ligase (ADP-forming), EC 6.4.1.2
   H(+) + malonyl-CoA(5-) + ADP + phosphate <-> acetyl-CoA(4-) + ATP + bicarbonate  (intracellular)
   Genes: Calni_0050 or Calni_0234 or Calni_0235 or Calni_0565 or Calni_1067

44. Palmitate:CoA ligase (AMP-forming), EC 6.2.1.12, 6.2.1.3
   diphosphate(3-) + AMP + palmitoyl-CoA <-> palmitate + CoA + ATP  (intracellular)
   Genes: Calni_0349 or Calni_0555 or Calni_1825

Subsystem: Fatty acid biosynthesis